Reactions with no subsystem in Arabidopsis thaliana
Subsystem of Model Exported from COBRA Toolbox (emilpaulitz/PCM), a genome-scale metabolic model of Arabidopsis thaliana. It holds 68 reactions and 67 genes.

- NADP+ + 5,10-Methylenetetrahydrofolate ⇌ NADPH + 5,10-Methenyltetrahydrofolate in the chloroplast. 5,10-methylenetetrahydrofolate:NADP+ oxidoreductase (EC 1.5.1.5), encoded by LOC103720611.
- H2O, water + 5,10-Methenyltetrahydrofolate ⇌ H+, proton + 10-Formyltetrahydrofolate in the chloroplast. 5,10-Methenyltetrahydrofolate 5-hydrolase (decyclizing) (EC 3.5.4.9), encoded by LOC103720611.
- Guanosine diphosphate + Phosphoenolpyruvate + H+, proton → Pyruvate + Guanosine triphosphate in the chloroplast. GTP:pyruvate 2-O-phosphotransferase (EC 2.7.1.40), encoded by (PKp3 [At1g32440] and (lcl_NC_052407.1_prot_XP_008802273.2_361 or lcl_NC_052407.1_prot_XP_008802274.2_360)) or ((lcl_NC_052407.1_prot_XP_008802273.2_361 or lcl_NC_052407.1_prot_XP_008802274.2_360) and PKP-BETA1 [At5g52920]).
- Pyruvate + H+, proton + (R)-N6-lipoyl-L-lysyl-[protein] → CO2, carbon dioxide + (R)-N6-(S8-acetyldihydrolipoyl)-L-lysine residue in the chloroplast. pyruvate:[dihydrolipoyllysine-residue acetyltransferase]-lipoyllysine 2-oxidoreductase (decarboxylating, acceptor-acetylating) (EC 1.2.4.1), encoded by LOC103695744 or LOC103723434 or lcl_NC_052407.1_prot_XP_038970469.1_1060.
- NADP+ + Formate ⇌ NADPH + CO2, carbon dioxide in the chloroplast. formate:NADP+ oxidoreductase (EC 1.17.1.10), encoded by GRMZM2G085078_T01.CDS or GRMZM2G085078_T02.CDS. Evidence and GPR from Uniprot or BRENDA
- ThPP, Thiamine pyrophosphate + 2-Acetolactate ⇌ Pyruvate + 2-(alpha-Hydroxyethyl)thiamine diphosphate in the chloroplast. 2-Acetolactate pyruvate-lyase (carboxylating) (EC 2.2.1.6), encoded by LOC103713706.
- alpha-Ketoglutarate, 2-Oxoglutarate + H+, proton + D-Alanine ⇌ Pyruvate + D-Glutamate in the chloroplast. D-alanine:2-oxoglutarate aminotransferase (EC 2.6.1.21), encoded by ADCL [At5g57850]. Imported from aragem model, gpr from Uniprot
- Glutamate + H+, proton ⇌ D-Glutamate in the chloroplast. glutamate racemase (EC 5.1.1.3), encoded by A0A9Q0BYR0. Evidence exists only for production of D-glutamate, so there must be some way to get rid of it
- H+, proton + 2-Oxobutanoate + 2-(alpha-Hydroxyethyl)thiamine diphosphate ⇌ ThPP, Thiamine pyrophosphate + (S)-2-Aceto-2-hydroxybutanoate in the chloroplast. (S)-2-Aceto-2-hydroxybutanoate pyruvate-lyase (carboxylating) (EC 2.2.1.6), encoded by LOC103713706.
- Phosphoenolpyruvate + H+, proton + CDP → Pyruvate + Cytidine triphosphate in the chloroplast. CTP:pyruvate 2-O-phosphotransferase (EC 2.7.1.40), encoded by (PKp3 [At1g32440] and (lcl_NC_052407.1_prot_XP_008802273.2_361 or lcl_NC_052407.1_prot_XP_008802274.2_360)) or ((lcl_NC_052407.1_prot_XP_008802273.2_361 or lcl_NC_052407.1_prot_XP_008802274.2_360) and PKP-BETA1 [At5g52920]).
- Cytidine triphosphate + H+, proton + D-Fructose 6-phosphate → CDP + Fructose 1,6-bisphosphate in the chloroplast. CTP:D-fructose-6-phosphate 1-phosphotransferase (EC 2.7.1.11), encoded by LOC103701533 or LOC103711028 or LOC103716412.
- Uridine diphosphate + Phosphoenolpyruvate + H+, proton → Pyruvate + Uridine triphosphate in the chloroplast. UTP:pyruvate 2-O-phosphotransferase (EC 2.7.1.40), encoded by (PKp3 [At1g32440] and (lcl_NC_052407.1_prot_XP_008802273.2_361 or lcl_NC_052407.1_prot_XP_008802274.2_360)) or ((lcl_NC_052407.1_prot_XP_008802273.2_361 or lcl_NC_052407.1_prot_XP_008802274.2_360) and PKP-BETA1 [At5g52920]).
- Uridine triphosphate + H+, proton + D-Fructose 6-phosphate → Uridine diphosphate + Fructose 1,6-bisphosphate in the chloroplast. UTP:D-fructose-6-phosphate 1-phosphotransferase (EC 2.7.1.11), encoded by LOC103701533 or LOC103711028 or LOC103716412.
- Phosphoenolpyruvate + 2 H+, proton + IDP → Pyruvate + ITP in the chloroplast. ITP:pyruvate 2-O-phosphotransferase (EC 2.7.1.40), encoded by (PKp3 [At1g32440] and (lcl_NC_052407.1_prot_XP_008802273.2_361 or lcl_NC_052407.1_prot_XP_008802274.2_360)) or ((lcl_NC_052407.1_prot_XP_008802273.2_361 or lcl_NC_052407.1_prot_XP_008802274.2_360) and PKP-BETA1 [At5g52920]).
- ITP + D-Fructose 6-phosphate → IDP + Fructose 1,6-bisphosphate in the chloroplast. ITP:D-fructose-6-phosphate 1-phosphotransferase (EC 2.7.1.11), encoded by LOC103701533 or LOC103711028 or LOC103716412.
- Phosphoenolpyruvate + H+, proton + dADP → Pyruvate + dATP in the chloroplast. dATP:pyruvate 2-O-phosphotransferase (EC 2.7.1.40), encoded by (PKp3 [At1g32440] and (lcl_NC_052407.1_prot_XP_008802273.2_361 or lcl_NC_052407.1_prot_XP_008802274.2_360)) or ((lcl_NC_052407.1_prot_XP_008802273.2_361 or lcl_NC_052407.1_prot_XP_008802274.2_360) and PKP-BETA1 [At5g52920]).
- 2 H+, proton + beta-D-glucose 6-phosphate ⇌ D-Fructose 6-phosphate in the chloroplast. beta-D-Glucose 6-phosphate ketol-isomerase (EC 5.3.1.9), encoded by LOC103722295.
- Ammonia + alpha-Ketoglutarate, 2-Oxoglutarate + 2 H+, proton + 2 Reduced ferredoxin → H2O, water + Glutamate + 2 Oxidized ferredoxin in the chloroplast. L-glutamate:ferredoxin oxidoreductase (deaminating) (EC 1.4.7.1), encoded by LOC103701654 or lcl_NC_052402.1_prot_XP_038987133.1_229 or lcl_NC_052404.1_prot_XP_008782023.1_353.
- H2O, water + Adenosine 3',5'-bisphosphate → Orthophosphate + Adenosine 5-monophosphate in the chloroplast. adenosine-3',5'-bisphosphate 3'-phosphohydrolase (EC 3.1.3.7, 3.1.3.97), no gene assigned. Imported from aragem model, gpr from Uniprot
- Adenosine 5-monophosphate + 2 H+, proton + Sulfite + Thioredoxin disulfide → Adenosine 5-phosphosulfate + Thioredoxin in the chloroplast. AMP,sulfite:thioredoxin-disulfide oxidoreductase (adenosine-5'-phosphosulfate-forming) (EC 1.8.4.10), encoded by A0A1S3AZP0. Evidence and GPR from Uniprot or BRENDA
- O-Acetyl-L-serine + Thiosulfate + Thioredoxin ⇌ Acetate + 2 H+, proton + Sulfite + Cysteine + Thioredoxin disulfide in the chloroplast. O3-acetyl-L-serine:thiosulfate 2-amino-2-carboxyethyltransferase (reducing, L-cysteine-forming); (EC 2.5.1.47), encoded by OASB [At2g43750].
- Adenosine 5-triphosphate + 2 H+, proton + Bicarbonate → Adenosine 5-diphosphate + Carboxyphosphate in the chloroplast. ATP:HCO3- phosphotransferase (EC 6.3.5.5), encoded by LOC103696155 or LOC103706983 or lcl_NC_052395.1_prot_XP_008775915.2_216 or lcl_NC_052402.1_prot_XP_008807006.2_359 or lcl_NC_052402.1_prot_XP_008807012.2_360 or lcl_NC_052402.1_prot_XP_008807031.2_361 or lcl_NC_052402.1_prot_XP_038987168.1_362 or lcl_NC_052402.1_prot_XP_038987169.1_363.
- Adenosine 5-diphosphate + H+, proton + Sucrose ⇌ ADP-Glucose + D-Fructose in the chloroplast. ADP-glucose:D-fructose 2-alpha-D-glucosyltransferase (EC 2.4.1.13), encoded by SUS2 [At5g49190]. Evidence and GPR from Uniprot or BRENDA
- Adenosine 5-diphosphate + 3 H+, proton + D-Ribose 5-phosphate → Orthophosphate + ADP-ribose in the chloroplast. ADP:D-ribose-5-phosphate adenylyltransferase (EC 2.7.7.35), encoded by unknown gene. Evidence and GPR from Uniprot or BRENDA
- Ammonia + Carboxyphosphate → Orthophosphate + 3 H+, proton + Carbamate in the chloroplast. R10949 (EC 6.3.5.5), encoded by LOC103696155 or LOC103706983 or lcl_NC_052395.1_prot_XP_008775915.2_216 or lcl_NC_052402.1_prot_XP_008807006.2_359 or lcl_NC_052402.1_prot_XP_008807012.2_360 or lcl_NC_052402.1_prot_XP_008807031.2_361 or lcl_NC_052402.1_prot_XP_038987168.1_362 or lcl_NC_052402.1_prot_XP_038987169.1_363.
- S-Adenosylmethionine + Tetrahydropteroyltri-L-glutamate ⇌ Adenosylhomocysteine + H+, proton + 5-Methyltetrahydropteroyltri-L-glutamate in the chloroplast. adomet-dependent methyltransferase (EC 2.1.1.-), no gene assigned. see doi.org/10.1074/jbc.M313250200
- Phosphoenolpyruvate + 2 H+, proton + dGDP → Pyruvate + dGTP in the chloroplast. dGTP:pyruvate 2-O-phosphotransferase (EC 2.7.1.40), encoded by (PKp3 [At1g32440] and PKP-ALPHA [At3g22960]) or (PKP-ALPHA [At3g22960] and PKP-BETA1 [At5g52920]).
- Adenosine 5-triphosphate + H+, proton + Adenylyl selenate → Adenosine 5-diphosphate + 3'-Phosphoadenylyl selenate in the chloroplast. ATP:adenylylsulfate 3'-phosphotransferase (EC 2.7.1.25), encoded by APK [At2g14750] or APK4 [At5g67520] or AKN2 [At4g39940]. Imported from aragem model, gpr from Uniprot
- NADPH + 3'-Phosphoadenylyl selenate → NADP+ + 5 H+, proton + Selenite + Adenosine 3',5'-bisphosphate in the chloroplast. rxn11637, encoded by unknown gene. Evidence and GPR from Uniprot or BRENDA
- NADPH + H+, proton + Thioredoxin disulfide → NADP+ + Thioredoxin in the chloroplast. NADPH:oxidized-thioredoxin oxidoreductase (EC 1.8.1.9), encoded by NTRC [At2g41680].
- [Protein]-S-sulfanyl-L-cysteine + Thioredoxin → H+, proton + Hydrosulfide + [Protein]-L-cysteine + Thioredoxin disulfide in the chloroplast. R12690 (EC 2.8.1.2), no gene assigned. Evidence and GPR from Uniprot or BRENDA
- O2, oxygen + 2 H+, proton + 2 Reduced ferredoxin + Pheophorbide a → H2O, water + 2 Oxidized ferredoxin + Epoxypheophorbide a in the chloroplast. R11227 (EC 1.14.15.17), encoded by ACD1 [At3g44880]. Imported from aragem model, gpr from Uniprot
- H2O, water + 2 NAD+ + L-histidinol → 2 NADH + 2 H+, proton + L-Histidine in the chloroplast. L-histidinol:NAD+ oxidoreductase (EC 1.1.1.23), encoded by HDH [At5g63890]. Imported from aragem model, gpr from Uniprot
- 2 H+, proton + 2 Reduced ferredoxin + Thioredoxin disulfide → 2 Oxidized ferredoxin + Thioredoxin in the chloroplast. ferredoxin:thioredoxin disulfide oxidoreductase (EC 1.8.7.2), encoded by AT2G04700 [At2g04700].
- 3 NADPH + 3 O2, oxygen + 2 H+, proton + Magnesium protoporphyrin monomethyl ester → 5 H2O, water + 3 NADP+ + Divinylprotochlorophyllide in the chloroplast. magnesium-protoporphyrin-IX 13-monomethyl ester,NADPH:oxygen oxidoreductase (hydroxylating) (EC 1.14.13.81), encoded by CRD1 [At3g56940]. Imported from aragem model, gpr from Uniprot
- H2O, water + 5,10-Methenyltetrahydrofolate + 5-phosphoribosylglycineamide → 2 H+, proton + 5,6,7,8-Tetrahydrofolate + 5-phosphoribosyl-formylglycinamide in the chloroplast. rxn03005 (EC 2.1.2.2), encoded by AT1G31220 [At1g31220]. Imported from aragem model, gpr from Uniprot
- NADH + H+, proton + Quinone → NAD+ + Hydroquinone in the chloroplast. NADH:quinone oxidoreductase (EC 1.6.5.2, 1.6.5.9), no gene assigned. Evidence and GPR from Uniprot or BRENDA
- O2, oxygen + 2 Hydroquinone → 2 H2O, water + 2 Quinone in the chloroplast. Alternative NAD(P)H-ubiquinone oxidoreductase, encoded by IM [At4g22260].
- H2O, water + Sucrose → alpha-D-Glucose + D-Fructose in the chloroplast. sucrose alpha-glucohydrolase (EC 3.2.1.20, 3.2.1.26, 3.2.1.48), encoded by INV-E [At5g22510]. Imported from aragem model, gpr from Uniprot
- H2O, water + Cyanoglycoside → Glucose + Cyanohydrin in the chloroplast. cyanoglycoside glucohydrolase (EC 3.2.1.21), encoded by Q41761 or P49235. Imported from aragem model, gpr from Uniprot
- UDP-Glucose + Cyanohydrin → Uridine diphosphate + H+, proton + Cyanoglycoside in the chloroplast. UDPglucose:(S)-4-hydroxymandelonitrile beta-D-glucosyltransferase (EC 2.4.1.178, 2.4.1.63, 2.4.1.85), no gene assigned. Imported from aragem model, gpr from Uniprot
- NADPH + H+, proton + Quinone → NADP+ + Hydroquinone in the chloroplast. NADPH:quinone oxidoreductase (EC 1.6.5.10, 1.6.5.2), no gene assigned. Evidence and GPR from Uniprot or BRENDA
- 3 H+, proton + [PR0101] Isopentenyl_diphosphate + Dimethylallyl_diphosphate → Diphosphate, Pyrophosphate + Neryl diphosphate in the chloroplast. dimethylallyl-diphosphate:isopentenyl-diphosphate dimethylallylcistransferase (EC 2.5.1.142, 2.5.1.28, 2.5.1.92), encoded by C1K5M2. Evidence and GPR from Uniprot or BRENDA
- Diphosphate, Pyrophosphate + all-trans-Octaprenyl diphosphate → [PR0101] Isopentenyl_diphosphate + all-trans-Heptaprenyl diphosphate in the chloroplast. rxn12008 (EC 2.5.1.-), encoded by GGPS1 [At4g36810] or SPS1 [At1g78510] or AT3G14530 [At3g14530] or AT2G18620 [At2g18620] or AT3G29430 [At3g29430] or GGPS3 [At3g14550] or TH1 [At1g22940] or AT3G14510 [At3g14510] or AT3G32040 [At3g32040]. Imported from aragem model, gpr from Uniprot
- [PR0101] Isopentenyl_diphosphate + all-trans-Octaprenyl diphosphate → Diphosphate, Pyrophosphate + all-trans-Nonaprenyl diphosphate in the chloroplast. (E)-octaprenyl-diphosphate:isopentenyl-diphosphate octaprenyltranstransferase (EC 2.5.1.-), encoded by GGPS1 [At4g36810] or SPS1 [At1g78510] or AT3G14530 [At3g14530] or AT2G18620 [At2g18620] or AT3G29430 [At3g29430] or GGPS3 [At3g14550] or TH1 [At1g22940] or AT3G14510 [At3g14510] or AT3G32040 [At3g32040]. Imported from aragem model, gpr from Uniprot
- [PR0101] Isopentenyl_diphosphate + Neryl diphosphate ⇌ Diphosphate, Pyrophosphate + 2-cis,6-cis-Farnesyl diphosphate in the chloroplast. R12638 (EC 2.5.1.142, 2.5.1.92), encoded by K7WQ45.
- [PR0101] Isopentenyl_diphosphate + 2-cis,6-cis-Farnesyl diphosphate ⇌ Diphosphate, Pyrophosphate + Nerylneryl diphosphate in the chloroplast. R12639 (EC 2.5.1.142), encoded by K7WQ45.
- [PR0101] Isopentenyl_diphosphate + all-trans-Pentaprenyl diphosphate → Diphosphate, Pyrophosphate + all-trans-Hexaprenyl diphosphate in the chloroplast. PPTT (EC 2.5.1.-), encoded by GGPS1 [At4g36810] or SPS1 [At1g78510] or AT3G14530 [At3g14530] or AT2G18620 [At2g18620] or AT3G29430 [At3g29430] or GGPS3 [At3g14550] or TH1 [At1g22940] or AT3G14510 [At3g14510] or AT3G32040 [At3g32040]. Imported from aragem model, gpr from Uniprot
- [PR0101] Isopentenyl_diphosphate + all-trans-Hexaprenyl diphosphate → Diphosphate, Pyrophosphate + all-trans-Heptaprenyl diphosphate in the chloroplast. trans-hexaprenyltranstransferase (EC 2.5.1.-), encoded by GGPS1 [At4g36810] or SPS1 [At1g78510] or AT3G14530 [At3g14530] or AT2G18620 [At2g18620] or AT3G29430 [At3g29430] or GGPS3 [At3g14550] or TH1 [At1g22940] or AT3G14510 [At3g14510] or AT3G32040 [At3g32040]. Imported from aragem model, gpr from Uniprot
- [PR0101] Isopentenyl_diphosphate + all-trans-Heptaprenyl diphosphate → Diphosphate, Pyrophosphate + all-trans-Octaprenyl diphosphate in the chloroplast. (E)-heptaprenyl-diphosphate:isopentenyl-diphosphate heptaprenyltranstransferase, encoded by GGPS1 [At4g36810] or SPS1 [At1g78510] or AT3G14530 [At3g14530] or AT2G18620 [At2g18620] or AT3G29430 [At3g29430] or GGPS3 [At3g14550] or TH1 [At1g22940] or AT3G14510 [At3g14510] or AT3G32040 [At3g32040].
- Glutamine + H+, proton + Phenylpyruvate ⇌ Phenylalanine + 2-Oxoglutaramate in the chloroplast. L-glutamine:phenylpyruvate aminotransferase (EC 2.6.1.64), encoded by unknown gene. Evidence and GPR from Uniprot or BRENDA
- NAD+ + FADH2 ⇌ NADH + H+, proton + FAD; Flavin adenine dinucleotide in the chloroplast. FADH2:NAD+ oxidoreductase (EC 1.5.1.36, 1.5.1.37, 1.5.1.45), encoded by unknown gene. Added for modeling purpose. Some way of activating FAD must be present
- H2O, water + NADH + 2 H+, proton → (6S)-6beta-Hydroxy-1,4,5,6-tetrahydronicotinamide-adenine dinucleotide in the chloroplast. spontaneous NADH damaging; MNXR117736, no gene assigned.
- H2O, water + Guanosine 3'-diphosphate 5'-triphosphate ⇌ Orthophosphate + H+, proton + Guanosine 3',5'-bis(diphosphate) in the chloroplast. guanosine 3'-diphosphate 5'-triphosphate 5'-phosphohydrolase (EC 3.6.1.11, 3.6.1.40), no gene assigned. GPR unknown but connects pppGpp and ppGpp, and for both there is evidence in the chloroplast
- H2O, water + O2, oxygen + D-Alanine → Ammonia + Pyruvate + Hydrogen peroxide in the chloroplast. D-alanine:oxygen oxidoreductase (deaminating) (EC 1.4.3.19, 1.4.3.3), encoded by GRMZM2G025977_T02.CDS or GRMZM2G025977_T03.CDS or GRMZM2G025977_T01.CDS. Evidence and GPR from Uniprot or BRENDA
- H2O, water + NADPH → (6S)-6beta-Hydroxy-1,4,5,6-tetrahydronicotinamide-adenine dinucleotide phosphate in the chloroplast. spontaneous NADPH damaging; MNXR159750, no gene assigned.
- Mercaptopyruvate + [Protein]-L-cysteine → Pyruvate + H+, proton + [Protein]-S-sulfanyl-L-cysteine in the chloroplast. R12689 (EC 2.8.1.2), no gene assigned. Evidence and GPR from Uniprot or BRENDA
- Adenosine 5-triphosphate + Sedoheptulose 7-phosphate → Adenosine 5-diphosphate + H+, proton + Sedoheptulose 1,7-bisphosphate in the chloroplast. ATP:Sedoheptulose 7-phosphate 1-phosphotransferase (EC 2.7.1.11), encoded by LOC103701533 or LOC103711028 or LOC103716412.
- NAD+ + Dihydrosanguinarine ⇌ NADH + Sanguinarine in the chloroplast. dihydrosanguinarine:NAD+ oxidoreductase (EC 1.3.1.107), encoded by LOC103703513.
- NADP+ + Dihydrosanguinarine ⇌ NADPH + Sanguinarine in the chloroplast. dihydrosanguinarine:NADP+ oxidoreductase (EC 1.3.1.107), encoded by LOC103703513.
- NAD+ + Dihydrochelirubine ⇌ NADH + Chelirubine in the chloroplast. dihydrochelirubine:NAD+ oxidoreductase (EC 1.3.1.107), encoded by LOC103703513.
- NADP+ + Dihydrochelirubine ⇌ NADPH + Chelirubine in the chloroplast. dihydrochelirubine:NADP+ oxidoreductase (EC 1.3.1.107), encoded by LOC103703513.
- 2 Geranylgeranyl_diphosphate → 2 Diphosphate, Pyrophosphate + all-trans-Phytoene in the chloroplast. geranylgeranyl-diphosphate:geranylgeranyl-diphosphate geranylgeranyltransferase (EC 2.5.1.32), encoded by PSY [At5g17230]. Imported from aragem model, gpr from Uniprot
- 2 Ascorbate + Violaxanthin → 2 H2O, water + 2 Dehydroascorbate + Zeaxanthin in the chloroplast. violaxanthin:ascorbate oxidoreductase (EC 1.23.5.1), encoded by NPQ1 [At1g08550]. Imported from aragem model, gpr from Uniprot
- NADH + 2 Fe3+ → NAD+ + H+, proton + 2 Fe2+ in the chloroplast. Fe2+:NAD+ oxidoreductase; (EC 1.16.1.7), encoded by FRO7 [At5g49740]. Imported from aragem model, gpr from Uniprot
- 15-cis-Phytoene + 2 Plastoquinone-9 → 9,9'-dicis-zeta-Carotene + 2 Plastoquinol-9 in the chloroplast. R07510 (EC 1.14.99.-), encoded by NCED4 [At4g19170] or CCD1 [At3g63520]. Imported from aragem model, gpr from Uniprot; Modified to account for stoichiometry; Mechanism unknown
- L-Valine + (S)-3-Methyl-2-oxopentanoic acid → H+, proton + 3-Methyl-2-oxobutanoate + L-Isoleucine in the chloroplast. valine:(S)-3-methyl-2-oxopentanoate aminotransferase (EC 2.6.1.32), encoded by unknown gene. Evidence and GPR from Uniprot or BRENDA
- 2-Acetolactate → 3-Hydroxy-3-methyl-2-oxobutanoic acid in the chloroplast. 2-acetolactate methylmutase (EC 5.4.99.3), encoded by GRMZM2G004382_T02.CDS or GRMZM2G004382_T01.CDS. Evidence and GPR from Uniprot or BRENDA

Genes: PKp3, lcl_NC_052407.1_prot_XP_008802273.2_361, lcl_NC_052407.1_prot_XP_008802274.2_360, PKP-BETA1, LOC103701533, LOC103711028, LOC103716412, LOC103720611, LOC103695744, LOC103723434, lcl_NC_052407.1_prot_XP_038970469.1_1060, LOC103713706, LOC103722295, LOC103701654, lcl_NC_052402.1_prot_XP_038987133.1_229, lcl_NC_052404.1_prot_XP_008782023.1_353, LOC103703513, LOC103696155, LOC103706983, lcl_NC_052395.1_prot_XP_008775915.2_216, lcl_NC_052402.1_prot_XP_008807006.2_359, lcl_NC_052402.1_prot_XP_008807012.2_360, lcl_NC_052402.1_prot_XP_008807031.2_361, lcl_NC_052402.1_prot_XP_038987168.1_362, lcl_NC_052402.1_prot_XP_038987169.1_363, HDH, PKP-ALPHA, AT1G31220, APK, APK4, AKN2, GGPS1, SPS1, AT3G14530, AT2G18620, AT3G29430, GGPS3, TH1, AT3G14510, AT3G32040, PSY, INV-E, NPQ1, ADCL, NTRC, ACD1, AT2G04700, CRD1, FRO7, OASB, NCED4, CCD1, Q41761, P49235, SUS2, A0A1S3AZP0, C1K5M2, GRMZM2G085078_T01.CDS, GRMZM2G085078_T02.CDS, GRMZM2G025977_T02.CDS, GRMZM2G025977_T03.CDS, GRMZM2G025977_T01.CDS, GRMZM2G004382_T02.CDS, GRMZM2G004382_T01.CDS, A0A9Q0BYR0, K7WQ45, IM